A KEGG organism pathway
Organism: Paenilisteria weihenstephanensis (Prokaryotes > Bacteria > Bacilli > Paenilisteria)
Genes are placed on KEGG's reference pathway by orthology. The organism may not use every step.

Reaction sequence 1
1) ADP => dADP. dADP + Thioredoxin disulfide + H2O <=> Thioredoxin + ADP (R02017, EC 1.17.4.1). Catalysed by ribonucleoside-diphosphate reductase alpha chain: UE46_04465; ribonucleoside-diphosphate reductase beta chain: UE46_04470.
2) dADP <=> dATP. ATP + dADP <=> ADP + dATP (R01137, EC 2.7.4.6). Catalysed by nucleoside-diphosphate kinase: UE46_06845.
3) New starting compound: GDP => dGDP. dGDP + Thioredoxin disulfide + H2O <=> GDP + Thioredoxin (R02019, EC 1.17.4.1). Catalysed by ribonucleoside-diphosphate reductase alpha chain: UE46_04465; ribonucleoside-diphosphate reductase beta chain: UE46_04470.
4) dGDP <=> dGTP. ATP + dGDP <=> ADP + dGTP (R01857, EC 2.7.4.6). Catalysed by nucleoside-diphosphate kinase: UE46_06845.
5) New starting compound: CDP => dCDP. dCDP + Thioredoxin disulfide + H2O <=> Thioredoxin + CDP (R02024, EC 1.17.4.1). Catalysed by ribonucleoside-diphosphate reductase alpha chain: UE46_04465; ribonucleoside-diphosphate reductase beta chain: UE46_04470.
6) dCDP <=> dCTP. ATP + dCDP <=> ADP + dCTP (R02326, EC 2.7.4.6). Catalysed by nucleoside-diphosphate kinase: UE46_06845.
7) New starting compound: UDP <=> dUDP. dUDP + Thioredoxin disulfide + H2O <=> Thioredoxin + UDP (R02018, EC 1.17.4.1). Catalysed by ribonucleoside-diphosphate reductase alpha chain: UE46_04465; ribonucleoside-diphosphate reductase beta chain: UE46_04470.
8) dUDP <=> dUTP. ATP + dUDP <=> ADP + dUTP (R02331, EC 2.7.4.6). Catalysed by nucleoside-diphosphate kinase: UE46_06845.

Reaction sequence 2
1) UDP <=> dUDP. Reaction R02018 (UE46_04465, UE46_04470), as in step 7 of reaction sequence 1.
2) dUDP <=> dUTP. Reaction R02331 (UE46_06845), as in step 8 of reaction sequence 1.
3) dUTP => dUMP. dUTP + H2O <=> dUMP + Diphosphate (R02100, EC 3.6.1.23). Catalysed by dUTP diphosphatase: UE46_09875.
4) dUMP => dTMP. dUMP + 5,10-Methylenetetrahydrofolate <=> Dihydrofolate + dTMP (R02101, EC 2.1.1.45). Catalysed by thymidylate synthase: UE46_07125.
5) dTMP => dTDP. ATP + dTMP <=> ADP + dTDP (R02094, EC 2.7.4.9). Catalysed by dTMP kinase: UE46_14795.
6) dTDP <=> dTTP. ATP + dTDP <=> ADP + dTTP (R02093, EC 2.7.4.6). Catalysed by nucleoside-diphosphate kinase: UE46_06845.

Reaction sequence 3
1) IMP => Xanthosine 5'-phosphate. IMP + NAD+ + H2O <=> Xanthosine 5'-phosphate + NADH + H+ (R01130, EC 1.1.1.205). Catalysed by IMP dehydrogenase: UE46_00360.
2) Xanthosine 5'-phosphate => GMP. ATP + Xanthosine 5'-phosphate + Ammonia <=> AMP + Diphosphate + GMP (R01230, EC 6.3.5.2). Catalysed by GMP synthase (glutamine-hydrolysing): UE46_11685. Alternatively: ATP + Xanthosine 5'-phosphate + L-Glutamine + H2O <=> AMP + Diphosphate + GMP + L-Glutamate (R01231, EC 6.3.5.2). Catalysed by GMP synthase (glutamine-hydrolysing): UE46_11685.
3) GMP <=> GDP. ATP + GMP <=> ADP + GDP (R00332, EC 2.7.4.8). Catalysed by guanylate kinase: UE46_07415.
4) GDP <=> GTP. ATP + GDP <=> ADP + GTP (R00330, EC 2.7.4.6). Catalysed by nucleoside-diphosphate kinase: UE46_06845.

Reaction sequence 4
1) UMP <=> UDP. ATP + UMP <=> ADP + UDP (R00158, EC 2.7.4.22). Catalysed by uridylate kinase: pyrH (UE46_08805).
2) UDP <=> UTP. ATP + UDP <=> ADP + UTP (R00156, EC 2.7.4.6). Catalysed by nucleoside-diphosphate kinase: UE46_06845.
3) UTP => CTP. ATP + UTP + Ammonia <=> ADP + Orthophosphate + CTP (R00571, EC 6.3.4.2). Catalysed by CTP synthase: UE46_02305. Alternatively: ATP + UTP + L-Glutamine + H2O <=> ADP + Orthophosphate + CTP + L-Glutamate (R00573, EC 6.3.4.2). Catalysed by CTP synthase: UE46_02305.
4) CTP <=> CDP. ATP + CDP <=> ADP + CTP (R00570, EC 2.7.4.6). Catalysed by nucleoside-diphosphate kinase: UE46_06845.

Reaction sequence 5
1) IMP => N6-(1,2-Dicarboxyethyl)-AMP. GTP + IMP + L-Aspartate <=> GDP + Orthophosphate + N6-(1,2-Dicarboxyethyl)-AMP (R01135, EC 6.3.4.4). Catalysed by adenylosuccinate synthase: UE46_15455.
2) N6-(1,2-Dicarboxyethyl)-AMP => AMP. N6-(1,2-Dicarboxyethyl)-AMP <=> Fumarate + AMP (R01083, EC 4.3.2.2). Catalysed by adenylosuccinate lyase: UE46_11480.
3) AMP <=> ADP. ATP + AMP <=> 2 ADP (R00127, EC 2.7.4.3). Catalysed by adenylate kinase: UE46_01825.
4) ADP <=> ATP. ATP + NDP <=> ADP + Nucleoside triphosphate (R00331, EC 2.7.4.6). Catalysed by nucleoside-diphosphate kinase: UE46_06845.

Reaction sequence 6 (genes listed for only part of it)
1) GMP => Guanosine. GMP + H2O <=> Guanosine + Orthophosphate (R01227, EC 3.1.3.5). Catalysed by 5'-nucleotidase: UE46_12060.
2) Guanosine <=> Guanine. Guanosine + Orthophosphate <=> Guanine + alpha-D-Ribose 1-phosphate (R02147, EC 2.4.2.1). Catalysed by purine-nucleoside phosphorylase: UE46_06720, UE46_14220; purine-nucleoside phosphorylase: UE46_07210.
3) Guanine => Xanthine. Reaction R01676. No gene is listed for this step.
4) Xanthine => Urate. Reaction R02103 or R02107. No gene is listed for this step.

Further reactions
IMP => Inosine. IMP + H2O <=> Inosine + Orthophosphate (R01126, EC 3.1.3.5). Catalysed by 5'-nucleotidase: UE46_12060.
AMP => Adenosine. AMP + H2O <=> Adenosine + Orthophosphate (R00183, EC 3.1.3.5). Catalysed by 5'-nucleotidase: UE46_12060.
Inosine <=> Hypoxanthine. Inosine + Orthophosphate <=> Hypoxanthine + alpha-D-Ribose 1-phosphate (R01863, EC 2.4.2.1). Catalysed by purine-nucleoside phosphorylase: UE46_06720, UE46_14220; purine-nucleoside phosphorylase: UE46_07210.
Adenine <=> AMP. AMP + Diphosphate <=> Adenine + 5-Phospho-alpha-D-ribose 1-diphosphate (R00190, EC 2.4.2.7). Catalysed by adenine phosphoribosyltransferase: UE46_09435.
Adenine => Hypoxanthine. Adenine + H2O <=> Hypoxanthine + Ammonia (R01244, EC 3.5.4.2). Catalysed by adenine deaminase: UE46_10955.
Hypoxanthine => IMP. IMP + Diphosphate <=> Hypoxanthine + 5-Phospho-alpha-D-ribose 1-diphosphate (R01132, EC 2.4.2.8). Catalysed by bifunctional protein TilS/HprT: UE46_01345.
dGMP => Deoxyguanosine. dGMP + H2O <=> Deoxyguanosine + Orthophosphate (R01968, EC 3.1.3.5). Catalysed by 5'-nucleotidase: UE46_12060.
Deoxyguanosine <=> Guanine. Deoxyguanosine + Orthophosphate <=> Guanine + 2-Deoxy-D-ribose 1-phosphate (R01969, EC 2.4.2.1). Catalysed by purine-nucleoside phosphorylase: UE46_06720, UE46_14220; purine-nucleoside phosphorylase: UE46_07210.
Guanine => GMP. GMP + Diphosphate <=> Guanine + 5-Phospho-alpha-D-ribose 1-diphosphate (R01229, EC 2.4.2.22, 2.4.2.8). Catalysed by xanthine phosphoribosyltransferase: UE46_07080; bifunctional protein TilS/HprT: UE46_01345.
dGMP <=> dGDP. ATP + dGMP <=> ADP + dGDP (R02090, EC 2.7.4.8). Catalysed by guanylate kinase: UE46_07415.
Uracil => UMP. UMP + Diphosphate <=> Uracil + 5-Phospho-alpha-D-ribose 1-diphosphate (R00966, EC 2.4.2.9). Catalysed by uracil phosphoribosyltransferase: upp (UE46_02445); pyrimidine operon attenuation protein / uracil phosphoribosyltransferase: UE46_07305.
UMP => Uridine. UMP + H2O <=> Uridine + Orthophosphate (R00963, EC 3.1.3.5). Catalysed by 5'-nucleotidase: UE46_12060.
Uridine => UMP. ATP + Uridine <=> ADP + UMP (R00964, EC 2.7.1.48). Catalysed by uridine kinase: UE46_09235.
Uridine => UMP. GTP + Uridine <=> GDP + UMP (R00968, EC 2.7.1.48). Catalysed by uridine kinase: UE46_09235.
Uridine <=> Uracil. Uridine + Orthophosphate <=> Uracil + alpha-D-Ribose 1-phosphate (R01876, EC 2.4.2.2). Catalysed by pyrimidine-nucleoside phosphorylase: deoA (UE46_14260).
CMP => Cytidine. CMP + H2O <=> Cytidine + Orthophosphate (R00511, EC 3.1.3.5). Catalysed by 5'-nucleotidase: UE46_12060.
Cytidine => CMP. ATP + Cytidine <=> ADP + CMP (R00513, EC 2.7.1.48). Catalysed by uridine kinase: UE46_09235.
CMP <=> CDP. ATP + CMP <=> ADP + CDP (R00512, EC 2.7.4.25). Catalysed by CMP/dCMP kinase: UE46_06795.
Cytidine => CMP. GTP + Cytidine <=> GDP + CMP (R00517, EC 2.7.1.48). Catalysed by uridine kinase: UE46_09235.
Cytidine => Uridine. Cytidine + H2O <=> Uridine + Ammonia (R01878, EC 3.5.4.5). Catalysed by cytidine deaminase: UE46_09075.
Cytidine <=> Cytosine. Cytidine + Orthophosphate <=> Cytosine + alpha-D-Ribose 1-phosphate (R02296, EC 2.4.2.2). Catalysed by pyrimidine-nucleoside phosphorylase: deoA.
dCMP => dUMP. dCMP + H2O <=> dUMP + Ammonia (R01663, EC 3.5.4.12). Catalysed by dCMP deaminase: UE46_09165.
dUMP => dUDP. ATP + dUMP <=> ADP + dUDP (R02098, EC 2.7.4.9). Catalysed by dTMP kinase: UE46_14795.
dUMP => Deoxyuridine. dUMP + H2O <=> Deoxyuridine + Orthophosphate (R02102, EC 3.1.3.5). Catalysed by 5'-nucleotidase: UE46_12060.
Deoxyuridine => dUMP. ATP + Deoxyuridine <=> ADP + dUMP (R02099, EC 2.7.1.21). Catalysed by thymidine kinase: UE46_02410.
dCMP => Deoxycytidine. dCMP + H2O <=> Deoxycytidine + Orthophosphate (R01664, EC 3.1.3.5). Catalysed by 5'-nucleotidase: UE46_12060.
dCMP <=> dCDP. ATP + dCMP <=> ADP + dCDP (R01665, EC 2.7.4.25). Catalysed by CMP/dCMP kinase: UE46_06795.
Deoxycytidine => Deoxyuridine. Deoxycytidine + H2O <=> Deoxyuridine + Ammonia (R02485, EC 3.5.4.5). Catalysed by cytidine deaminase: UE46_09075.
dTMP => Thymidine. dTMP + H2O <=> Thymidine + Orthophosphate (R01569, EC 3.1.3.5). Catalysed by 5'-nucleotidase: UE46_12060.
Thymidine => dTMP. ATP + Thymidine <=> ADP + dTMP (R01567, EC 2.7.1.21). Catalysed by thymidine kinase: UE46_02410.
Thymidine <=> Thymine. Thymidine + Orthophosphate <=> Thymine + 2-Deoxy-D-ribose 1-phosphate (R01570, EC 2.4.2.2). Catalysed by pyrimidine-nucleoside phosphorylase: deoA.
Adenosine <=> Adenine. Adenosine + Orthophosphate <=> Adenine + alpha-D-Ribose 1-phosphate (R01561, EC 2.4.2.1). Catalysed by purine-nucleoside phosphorylase: UE46_06720, UE46_14220; purine-nucleoside phosphorylase: UE46_07210.
Xanthine => Xanthosine 5'-phosphate. Xanthosine 5'-phosphate + Diphosphate <=> Xanthine + 5-Phospho-alpha-D-ribose 1-diphosphate (R02142, EC 2.4.2.22, 2.4.2.8). Catalysed by xanthine phosphoribosyltransferase: UE46_07080; bifunctional protein TilS/HprT: UE46_01345.
Xanthosine 5'-phosphate => Xanthosine. Xanthosine 5'-phosphate + H2O <=> Xanthosine + Orthophosphate (R02719, EC 3.1.3.5). Catalysed by 5'-nucleotidase: UE46_12060.
Xanthosine <=> Xanthine. Xanthosine + Orthophosphate <=> Xanthine + alpha-D-Ribose 1-phosphate (R02297, EC 2.4.2.1). Catalysed by purine-nucleoside phosphorylase: UE46_06720, UE46_14220; purine-nucleoside phosphorylase: UE46_07210.
ATP => dATP. ATP + Formate <=> dATP + CO2 + H2O (R11634, EC 1.1.98.6). Catalysed by ribonucleoside-triphosphate reductase (formate): UE46_00920.
GTP => dGTP. GTP + Formate <=> dGTP + CO2 + H2O (R11633, EC 1.1.98.6). Catalysed by ribonucleoside-triphosphate reductase (formate): UE46_00920.
UTP => dUTP. UTP + Formate <=> dUTP + CO2 + H2O (R11635, EC 1.1.98.6). Catalysed by ribonucleoside-triphosphate reductase (formate): UE46_00920.
CTP => dCTP. CTP + Formate <=> dCTP + CO2 + H2O (R11636, EC 1.1.98.6). Catalysed by ribonucleoside-triphosphate reductase (formate): UE46_00920.
XTP => Xanthosine 5'-phosphate. XTP + H2O <=> Xanthosine 5'-phosphate + Diphosphate (R02720, EC 3.6.1.66). Catalysed by XTP/dITP diphosphohydrolase: UE46_07815.
dIDP <=> dITP. ATP + dIDP <=> ADP + dITP (R03530, EC 2.7.4.6). Catalysed by nucleoside-diphosphate kinase: UE46_06845.
dITP => 2'-Deoxyinosine 5'-phosphate. dITP + H2O <=> 2'-Deoxyinosine 5'-phosphate + Diphosphate (R03531, EC 3.6.1.66). Catalysed by XTP/dITP diphosphohydrolase: UE46_07815.
2'-Deoxyinosine 5'-phosphate => Deoxyinosine. 2'-Deoxyinosine 5'-phosphate + H2O <=> Deoxyinosine + Orthophosphate (R12958, EC 3.1.3.5). Catalysed by 5'-nucleotidase: UE46_12060.
Deoxyinosine <=> Hypoxanthine. Deoxyinosine + Orthophosphate <=> Hypoxanthine + 2-Deoxy-D-ribose 1-phosphate (R02748, EC 2.4.2.1). Catalysed by purine-nucleoside phosphorylase: UE46_06720, UE46_14220; purine-nucleoside phosphorylase: UE46_07210.
IDP <=> ITP. ATP + IDP <=> ADP + ITP (R00722, EC 2.7.4.6). Catalysed by nucleoside-diphosphate kinase: UE46_06845.
dAMP <=> dADP. ATP + dAMP <=> ADP + dADP (R01547, EC 2.7.4.3). Catalysed by adenylate kinase: UE46_01825.
dAMP => Deoxyadenosine. dAMP + H2O <=> Deoxyadenosine + Orthophosphate (R02088, EC 3.1.3.5). Catalysed by 5'-nucleotidase: UE46_12060.
Deoxyadenosine <=> Adenine. Deoxyadenosine + Orthophosphate <=> Adenine + 2-Deoxy-D-ribose 1-phosphate (R02557, EC 2.4.2.1). Catalysed by purine-nucleoside phosphorylase: UE46_06720, UE46_14220; purine-nucleoside phosphorylase: UE46_07210.

Name of this pathway: Nucleotide metabolism - Paenilisteria weihenstephanensis
KEGG pathway lwi01232
Class: Pathway map

Modules complete in this genome
Adenine ribonucleotide biosynthesis, IMP => ADP,ATP (M00049)
Guanine ribonucleotide biosynthesis, IMP => GDP,GTP (M00050)
Pyrimidine ribonucleotide biosynthesis, UMP => UDP/UTP,CDP/CTP (M00052)
Deoxyribonucleotide biosynthesis, ADP/GDP/CDP/UDP => dATP/dGTP/dCTP/dUTP (M00053)
Pyrimidine deoxyribonucleotide biosynthesis, UDP => dTTP (M00938)
